Pathway: RNA polymerase - Acinetobacter sp. P1332
KEGG pathway acpz03020
Organism: Acinetobacter sp. P1332 (Prokaryotes > Bacteria > other Gammaproteobacteria > Acinetobacter)
Genes are placed on KEGG's reference pathway by orthology. The organism may not use every step.
Only part of this genome's gene assignments is listed here.
Class: Genetic Information Processing > Transcription

[Genes]
  rpoB (ACFN7Z_16075): DNA-directed RNA polymerase subunit beta [K03043; EC 2.7.7.6]
  rpoC (ACFN7Z_16070): DNA-directed RNA polymerase subunit beta' [K03046; EC 2.7.7.6]
  rpoZ (ACFN7Z_01545): DNA-directed RNA polymerase subunit omega [K03060; EC 2.7.7.6]
